Generic genome-scale metabolic model of Homo sapiens (QuantitativeBiology/ai-hackathon-humangem): Porphyrin metabolism
Organism: Homo sapiens
28 reactions and 22 genes.

- 3 O2 + 2 protoporphyrinogen IX → 6 H2O + 2 protoporphyrin in the mitochondria. Protoporphyrinogen Oxidase, Mitochondrial (EC 1.3.3.4), encoded by PPOX. PMID 8771201.
- Fe2+ + protoporphyrin → 2 H+ + heme in the mitochondria. Ferrochelatase, Mitochondrial (EC 4.98.1.1), encoded by FECH. PMID 7983009, 11175906, 11215517, 11853551, 11947230, 1624416, 182145, 2310748, 3196293, 3702737, 406931, 6425295, 7309736, 8818224, 9712849, 9808757.
- apocytochrome-C + heme → cytochrome-C in the mitochondria. Cytochrome c apocytochrome-c-lyase (EC 4.4.1.17), encoded by HCCS.
- farnesyl-PP + H2O + heme → PPi + Fe(II)-heme o in the mitochondria. MAR20090 (EC 2.5.1.-, 2.5.1.141), encoded by COX10.
- 2-amino-3-oxoadipate + H+ → 5-aminolevulinate + CO2 in the mitochondria. 5-aminolevulinate synthase (2-amino-3-oxoadipate) (EC 2.3.1.37), encoded by ALAS1 or ALAS2 or CPNE7. PMID 7592562.
- 2 5-aminolevulinate → H+ + 2 H2O + porphobilinogen in the cytosol. 5-aminolevulinate hydro-lyase (adding 5-aminolevulinate and cyclizing (EC 4.2.1.24), encoded by ALAD. PMID 15144063, 2394940.
- H2O + 4 porphobilinogen → 4 H+ + hydroxymethylbilane + 4 NH3 in the cytosol. hydroxymethylbilane synthase (porphobilinogen) (EC 2.5.1.61), encoded by HMBS. PMID 1418238.
- hydroxymethylbilane → H2O + uroporphyrinogen III in the cytosol. Hydroxymethylbilane hydro-lyase(cyclizing) (EC 4.2.1.75), encoded by UROS. PMID 3138984, 6466301, 7092213.
- 4 H+ + uroporphyrinogen III → 4 CO2 + coproporphyrinogen III in the cytosol. Uroporphyrinogen-III carboxy-lyase (EC 4.1.1.37), encoded by UROD.
- coproporphyrinogen III + 2 H+ + O2 → 2 CO2 + 2 H2O + protoporphyrinogen IX in the cytosol. Coproporphyrinogen:oxygen oxidoreductase(decarboxylating) (EC 1.3.3.3), encoded by CPOX. PMID 11248690, 16176984, 16239244.
- 3 O2 + protoporphyrinogen IX → 3 H2O2 + protoporphyrin in the cytosol. protoporphyrinogen-IX:oxygen oxidoreductase (EC 1.3.3.4), encoded by PPOX.
- Fe2+ + protoporphyrin → 2 H+ + heme in the cytosol. Ferrochelatase, Cytosol, no gene assigned. PMID 21749716.
- globin + heme → hemoglobin in the cytosol. globin to hemoglobin conversion, no gene assigned.
- 3 FADH2 + 2 H+ + hemoglobin + 3 O2 → biliverdin + CO + 3 FAD + Fe3+ + globin + 3 H2O in the cytosol. heme oxygenase (biliverdin-producing) (hemoglobin) (EC 1.14.14.18), encoded by HMOX1 or HMOX2.
- biliverdin + H+ + NADH → bilirubin + NAD+ in the cytosol. Bilirubin:NAD+ oxidoreductase (EC 1.3.1.24), encoded by BLVRB or BLVRA.
- biliverdin + H+ + NADPH → bilirubin + NADP+ in the cytosol. Bilirubin:NADP+ oxidoreductase (EC 1.5.1.30, 1.3.1.24), encoded by BLVRB or BLVRA.
- farnesyl-PP + H2O + heme → PPi + Fe(II)-heme o in the cytosol. MAR20091 (EC 2.5.1.-, 2.5.1.141), encoded by COX10.
- 1.5 O2 + protoporphyrinogen IX → 3 H2O + protoporphyrin in the cytosol. Protoporphyrinogen Oxidase (Aerobic), no gene assigned. PMID 21749716.
- coproporphyrin III + 6 H+ ⇌ coproporphyrinogen III in the cytosol. coproporphyrin III to coproporphyrinogen III conversion, no gene assigned. PMID 11281297.
- 6 H+ + uroporphyrin III ⇌ uroporphyrinogen III in the cytosol. uroporphyrin III to uroporphyrinogen III conversion, no gene assigned. PMID 11281297.
- 6 H+ + uroporphyrin I ⇌ uroporphyrinogen III in the cytosol. uroporphyrin I to uroporphyrinogen III conversion, no gene assigned. PMID 11281297.
- H2O + uroporphyrinogen I ⇌ hydroxymethylbilane in the cytosol. uroporphyrinogen I hydrolysis, no gene assigned.
- 3 O2 + protoporphyrinogen IX → 3 H2O2 + protoporphyrin in the mitochondria. protoporphyrinogen-IX:oxygen oxidoreductase (EC 1.3.3.4), encoded by PPOX. PMID 14535846, 16621625, 9578577.
- 4 H+ + uroporphyrinogen I → 4 CO2 + coproporphyrinogen I in the cytosol. Uroporphyrinogen I carboxy-lyase (EC 4.1.1.37), encoded by UROD. PMID 17360334.
- coproporphyrin I + 6 H+ ⇌ coproporphyrinogen I in the cytosol. coproporphyrin I to coproporphyrinogen I conversion, no gene assigned. PMID 11281297.
- farnesyl-PP + H2O + heme → PPi + Fe(II)-heme o in the nucleus. MAR20092 (EC 2.5.1.-, 2.5.1.141), encoded by COX10.
- 4 Fe2+ + 4 H+ + O2 → 4 Fe3+ + 2 H2O in the extracellular. Fe(II):oxygen oxidoreductase (EC 1.16.3.1), encoded by CP or HPS3 or FXN or FTH1 or FTMT. PMID 16405854, 2154449, 9162052, 9722559.
- ascorbate + 2 Fe3+ → dehydroascorbic acid + 2 Fe2+ + 2 H+ in the extracellular. cytochrome b reductase (ascorbate) (EC 1.-.-.-), encoded by CYBRD1.

Genes: FECH, PPOX, CP, HPS3, FXN, FTH1, FTMT, ALAS1, ALAS2, CPNE7, ALAD, HMBS, UROS, UROD, CPOX, HCCS, HMOX1, HMOX2, BLVRB, BLVRA, CYBRD1, COX10